AGORA2 Cutibacterium acnes HL082PA2: Isoquinoline alkaloid biosynthesis
Organism: Cutibacterium acnes HL082PA2
3 reactions and 3 genes.

- 1,2-Dehydroreticulinium + Nicotinamide adenine dinucleotide phosphate - reduced <=> Nicotinamide adenine dinucleotide phosphate + (R)-Reticuline in the cytosol. (R)-reticuline:NADP+ oxidoreductase, encoded by WP_002520683.1.
- S-Adenosyl-L-methionine + Phospholipid olefinic fatty acid <=> S-Adenosyl-L-homocysteine + proton + Phospholipid methylene fatty acid in the cytosol. S-Adenosyl-L-methionine:unsaturated-phospholipid methyltransferase, encoded by HMPREF9619_RS00605.
- S-Adenosyl-L-methionine + Myricetin <=> S-Adenosyl-L-homocysteine + proton + 3-O-Methylmyricetin in the cytosol. S-adenosyl-L-methionine:myricetin O-methyltransferase, encoded by WP_002514920.1.

Genes: WP_002520683.1, HMPREF9619_RS00605, WP_002514920.1